Degradation of flavonoids - Clostridium acetobutylicum ATCC 824
KEGG pathway cac00946
Organism: Clostridium acetobutylicum ATCC 824 (Prokaryotes > Bacteria > Clostridia > Clostridium)
Genes are placed on KEGG's reference pathway by orthology. The organism may not use every step.
Class: Metabolism > Biosynthesis of other secondary metabolites

## Reactions
* Luteolin <=> Eriodictyol (R13069). Catalysed by flavone/flavonol reductase: CA_C2528.
* Apigenin <=> Naringenin (R13066). Catalysed by flavone/flavonol reductase: CA_C2528.
* Daidzin => Daidzein. Daidzin + H2O <=> Daidzein + beta-D-Glucose (R13051, EC 3.2.1.21). Catalysed by beta-glucosidase: CA_C1075.
* Genistin => Genistein. Genistin + H2O <=> Genistein + beta-D-Glucose (R13052, EC 3.2.1.21). Catalysed by beta-glucosidase: CA_C1075.
* Isoquercitrin => Quercetin. Isoquercitrin + H2O <=> Quercetin + beta-D-Glucose (R13065, EC 3.2.1.21). Catalysed by beta-glucosidase: CA_C1075.
* Quercetin <=> Taxifolin (R13067). Catalysed by flavone/flavonol reductase: CA_C2528.
* Naringenin 7-O-beta-D-glucoside => Naringenin. Naringenin 7-O-beta-D-glucoside + H2O <=> Naringenin + beta-D-Glucose (R13081, EC 3.2.1.21). Catalysed by beta-glucosidase: CA_C1075.
* Kaempferol <=> Dihydrokaempferol (R13068). Catalysed by flavone/flavonol reductase: CA_C2528.
